Cardiolipin Biosynthesis CL(20:5(5Z,8Z,11Z,14Z,17Z)/18:1(9Z)/16:1(9Z)/18:0) (SMP0700143)

Organism: Rattus norvegicus
Category: Metabolite Pathway / Metabolic
Propagated by homology from SMP0241077

Summary:
Cardiolipin (CL) is an important component of the inner mitochondrial membrane where it constitutes about 20% of the total lipid composition. It is essential for the optimal function of numerous enzymes that are involved in mitochondrial energy metabolism (Wikipedia). Cardiolipin biosynthesis occurs mainly in the mitochondria, but there also exists an alternative synthesis route for CDP-diacylglycerol that takes place in the endoplasmic reticulum. This second route may supplement this pathway. All membrane-localized enzymes are coloured dark green in the image. First, dihydroxyacetone phosphate (or glycerone phosphate) from glycolysis is used by the cytosolic enzyme glycerol-3-phosphate dehydrogenase [NAD(+)] to synthesize sn-glycerol 3-phosphate. Second, the mitochondrial outer membrane enzyme glycerol-3-phosphate acyltransferase esterifies an acyl-group to the sn-1 position of sn-glycerol 3-phosphate to form 1-acyl-sn-glycerol 3-phosphate (lysophosphatidic acid or LPA). Third, the enzyme 1-acyl-sn-glycerol-3-phosphate acyltransferase converts LPA into phosphatidic acid (PA or 1,2-diacyl-sn-glycerol 3-phosphate) by esterifying an acyl-group to the sn-2 position of the glycerol backbone. PA is then transferred to the inner mitochondrial membrane to continue cardiolipin synthesis. Fourth, magnesium-dependent phosphatidate cytidylyltransferase catalyzes the conversion of PA into CDP-diacylglycerol. Fifth, CDP-diacylglycerol--glycerol-3-phosphate 3-phosphatidyltransferase synthesizes phosphatidylglycerophosphate (PGP). Sixth, phosphatidylglycerophosphatase and protein-tyrosine phosphatase dephosphorylates PGP to form phosphatidylglycerol (PG). Last, cardiolipin synthase catalyzes the synthesis of cardiolipin by transferring a phosphatidyl group from a second CDP-diacylglycerol to PG. It requires a divalent metal cation cofactor.

References:
PMID 15057822, PMID 22673903, PMID 15489334, PMID 15632090